# Triacylglycerol Metabolism TG(16:0/18:0/22:0) (SMP0007020, PW007878)

Organism: Saccharomyces cerevisiae
Category: Metabolic

## Description
A triglyceride (TG, triacylglycerol, TAG, or triacylglyceride) is an ester derived from glycerol and three fatty acids. The biosynthesis of triacylglycerol is localized to the endoplasmic reticulum membrane and starts with glycerol 3-phosphate reacting with acyl-CoA through a glycerol-3-phosphate O-acyltransferase resulting in the release of lysophosphatidic acid (LPA). This, in turn, reacts with an acyl-CoA through a lipase complex resulting in the release of CoA and phosphatidic acid. Phosphatidic acid reacts with water through a phosphatidic acid phosphohydrolase 1 resulting in the release of a phosphate and a diacylglycerol. This reaction can be reversed through a CTP-dependent diacylglycerol kinase. The diacylglycerol reacts in the endoplasmic reticulum with an acyl-CoA through a diacylglycerol O-acyltransferase resulting in the release of coenzyme A and a triacylglycerol. Triacylglycerol metabolism begins with a reaction with water through lipase resulting in the release of a fatty acid, hydrogen ion, and a diacylglycerol. Diacylglycerol then reacts with a lipase 3 resulting in the release of a fatty acid and a monoacylglycerol. Monoacylglycerol reacts with monoglyceride lipase resulting in the release of a fatty acid in glycerol.

## Steps
1. long-chain fatty acyl-CoA + Glycerol 3-phosphate => Coenzyme A + LPA(16:0/0:0); catalyst: Glycerol-3-phosphate O-acyltransferase (GPT2, SCT1); EC 2.3.1.15,2.3.1.42
2. long-chain fatty acyl-CoA + LPA(16:0/0:0) => Coenzyme A + PA(16:0/18:0); catalyst: oleoyl-CoA: lysophosphatidate acyltransferase (LOA1, ALE1, TGL4, SLC1, TGL5); EC 2.3.1.23,2.3.1.51
3. Water + PA(16:0/18:0) => DG(16:0/22:0/0:0) + Phosphate; catalyst: Phosphatidic acid phosphohydrolase 1 (PAH1); EC 3.1.3.4
4. Water + DG(16:0/22:0/0:0) => Palmitic acid + Hydrogen Ion + MG(18:0/0:0/0:0); catalyst: Lipase 3 (TGL3); EC 3.1.1.3
5. DG(16:0/22:0/0:0) + MG(18:0/0:0/0:0) => TG(16:0/18:0/22:0)
6. Water + TG(16:0/18:0/22:0) => Hydrogen Ion + DG(16:0/22:0/0:0) + Fatty Acid; catalyst: triacylglycerol lipase complex (TGL3, TGL4, TGL5, TGL1, TGL2); EC 3.1.1.13
7. Cytidine triphosphate + DG(16:0/22:0/0:0) => CDP + PA(16:0/18:0) + Hydrogen Ion; catalyst: CTP-dependent diacylglycerol kinase 1 (DGK1); EC 2.7.1.174
8. DG(16:0/22:0/0:0) + long-chain fatty acyl-CoA => Coenzyme A + TG(16:0/18:0/22:0); catalyst: Diacylglycerol O-acyltransferase 1 (DGA1); EC 2.3.1.20,2.3.1.22
9. Water + MG(18:0/0:0/0:0) => Glycerol + Palmitic acid + Hydrogen Ion; catalyst: Monoglyceride lipase (YJU3); EC 3.1.1.23
10. long-chain fatty acyl-CoA + Glycerol 3-phosphate => Coenzyme A + LPA(16:0/0:0); catalyst: glycerol-3-phosphate O-acyltransferase / dihydroxyacetone phosphate acyltransferase (GPT2); EC 2.3.1.15,2.3.1.42

## Proteins
Lipase 3 (TGL3, P40308); Lipase 2 (TGL2, P54857); Lipase 5 (TGL5, Q12043); Lipase 4 (TGL4, P36165); Diacylglycerol O-acyltransferase 1 (DGA1, Q08650); Sterol esterase TGL1 (TGL1, P34163); Monoglyceride lipase (YJU3, P28321); Glycerol-3-phosphate O-acyltransferase 2 (GPT2, P36148); Glycerol-3-phosphate O-acyltransferase 1 (SCT1, P32784); acyl-CoA:lyso-phospholipid acyltransferase (ALE1, Q08548); Probable 1-acyl-sn-glycerol-3-phosphate acyltransferase (SLC1, P33333); Lysophosphatidic acid:oleoyl-CoA acyltransferase 1 (LOA1, Q06508); glycerol-3-phosphate O-acyltransferase / dihydroxyacetone phosphate acyltransferase (GPT2, P36148); CTP-dependent diacylglycerol kinase 1 (DGK1, Q12382); Phosphatidic acid phosphohydrolase 1 (PAH1, P32567)

## Metabolites
CDP; Coenzyme A; Cytidine triphosphate; DG(16:0/22:0/0:0); Fatty Acid; Glycerol; Glycerol 3-phosphate; Hydrogen Ion; LPA(16:0/0:0); MG(18:0/0:0/0:0); PA(16:0/18:0); Palmitic acid; Phosphate; TG(16:0/18:0/22:0); Water; long-chain fatty acyl-CoA

## References
PMID 10515935, PMID 16916618, PMID 16267052, PMID 22345606